# Fatty acid metabolism - Methanococcus maripaludis C6
KEGG pathway mmx01212
Organism: Methanococcus maripaludis C6 (Prokaryotes > Archaea > Methanobacteriota > Methanococcus)
The steps and any description are KEGG's general ones. This genome's genes are matched to them by orthology.
Class: Pathway map

## Reactions
- 3-Oxohexanoyl-CoA <=> Butanoyl-CoA + Acetyl-CoA. Acetyl-CoA + Butanoyl-CoA <=> CoA + 3-Oxohexanoyl-CoA (R01177, EC 2.3.1.9). Catalysed by acetyl-CoA C-acetyltransferase: MmarC6_1460.
- Acetoacetyl-CoA <=> Acetyl-CoA. 2 Acetyl-CoA <=> CoA + Acetoacetyl-CoA (R00238, EC 2.3.1.9). Catalysed by acetyl-CoA C-acetyltransferase: MmarC6_1460.
